One subsystem of SRR9275321.asm1 (Gibbons-Lab/2021_microbiome_course_data), a genome-scale metabolic model of an organism or community that the file does not name: 12 reactions and 10 genes.
The model file names no subsystems; reactions are grouped by the subsystem or pathway that their identifiers have in BiGG, VMH, KEGG or MetaCyc, so a group may be only a fragment of its pathway.

1. Adenylate kinase (Inorganic triphosphate), EC 2.7.4.3
   AMP + Inorganic triphosphate ⇌ ADP + Diphosphate  (cytosol)
   Genes: k141_33_328

2. Adenylate kinase (Inorganic triphosphate)
   AMP + Inorganic triphosphate ⇌ ADP + Diphosphate  (cytosol)
   Genes: k141_33_328

3. NCAIR synthetase and NCAIR mutase
   5-amino-1-(5-phospho-D-ribosyl)imidazole + ATP + Bicarbonate → 5-amino-1-(5-phospho-D-ribosyl)imidazole-4-carboxylate + ADP + H+ + Phosphate  (cytosol)
   Genes: k141_33_161 and k141_33_162

4. Aspartate carbamoyltransferase
   L-Aspartate + Carbamoyl phosphate → N-Carbamoyl-L-aspartate + H+ + Phosphate  (cytosol)
   Genes: k141_37_120

5. CTP synthase  NH3, EC 6.3.4.2
   ATP + Ammonium + UTP → ADP + CTP + 2 H+ + Phosphate  (cytosol)
   Genes: k141_37_173

6. Dihydoorotic acid dehydrogenase NAD
   (S)-Dihydroorotate + NAD+ → H+ + NADH + Orotate  (cytosol)
   Genes: k141_37_115

7. Deoxyuridine phosphorylase
   Deoxyuridine + Phosphate ⇌ 2-Deoxy-D-ribose 1-phosphate + Uracil  (cytosol)

8. Glutamyl-tRNA synthetase
   ATP + L-Glutamate + TRNA (Glu) → AMP + L-Glutamyl-tRNA(Glu) + Diphosphate  (cytosol)
   Genes: k141_36_5

9. 5-Methylcytosine aminohydrolase, EC 3.5.4.1
   5-Methylcytosine + H2O + H+ → Ammonium + Thymine  (cytosol)
   Genes: k141_9_45

10. NAD kinase dTTP
   DTTP + NAD+ ⇌ DTDP + NADP+ + H+  (cytosol)
   Genes: k141_34_29

11. Purine-nucleoside phosphorylase (Xanthosine)
   Phosphate + Xanthosine ⇌ Alpha-D-Ribose 1-phosphate + Xanthine  (cytosol)

12. ITP cytidine 5'-phosphotransferase
   Cytidine + ITP → CMP + IDP + H+  (cytosol)
   Genes: k141_37_65

Genes: k141_33_328, k141_33_161, k141_33_162, k141_37_120, k141_37_173, k141_37_115, k141_36_5, k141_9_45, k141_34_29, k141_37_65

Subsystem: Nucleotide Metabolism